# Choline/ethanolaminephosphotransferase (Ethanolaminephosphotransferase 1, SELENOI, UniProt Q17QM4) (part 5 of 5)

Organism: Bos taurus

## Reactions catalysed
CDP-Choline + DG(20:4(5Z,8Z,11Z,14Z)/20:4(8Z,11Z,14Z,17Z)/0:0) => Cytidine monophosphate + Hydrogen Ion + PC(20:4(5Z,8Z,11Z,14Z)/20:4(8Z,11Z,14Z,17Z))
CDP-ethanolamine + DG(20:4(5Z,8Z,11Z,14Z)/20:5(5Z,8Z,11Z,14Z,17Z)/0:0) => Cytidine monophosphate + PE(20:4(5Z,8Z,11Z,14Z)/20:5(5Z,8Z,11Z,14Z,17Z))
CDP-Choline + DG(20:4(5Z,8Z,11Z,14Z)/20:5(5Z,8Z,11Z,14Z,17Z)/0:0) => Cytidine monophosphate + Hydrogen Ion + PC(20:4(5Z,8Z,11Z,14Z)/20:5(5Z,8Z,11Z,14Z,17Z))
CDP-ethanolamine + DG(20:4(5Z,8Z,11Z,14Z)/22:0/0:0) => Cytidine monophosphate + PE(20:4(5Z,8Z,11Z,14Z)/22:0)
CDP-Choline + DG(20:4(5Z,8Z,11Z,14Z)/22:0/0:0) => Cytidine monophosphate + Hydrogen Ion + PC(20:4(5Z,8Z,11Z,14Z)/22:0)
CDP-ethanolamine + DG(20:4(5Z,8Z,11Z,14Z)/22:1(13Z)/0:0) => Cytidine monophosphate + PE(20:4(5Z,8Z,11Z,14Z)/22:1(13Z))
CDP-Choline + DG(20:4(5Z,8Z,11Z,14Z)/22:1(13Z)/0:0) => Cytidine monophosphate + Hydrogen Ion + PC(20:4(5Z,8Z,11Z,14Z)/22:1(13Z))
CDP-ethanolamine + DG(20:4(5Z,8Z,11Z,14Z)/22:2(13Z,16Z)/0:0) => Cytidine monophosphate + PE(20:4(5Z,8Z,11Z,14Z)/22:2(13Z,16Z))
CDP-Choline + DG(20:4(5Z,8Z,11Z,14Z)/22:2(13Z,16Z)/0:0) => Cytidine monophosphate + Hydrogen Ion + PC(20:4(5Z,8Z,11Z,14Z)/22:2(13Z,16Z))
CDP-ethanolamine + DG(20:4(5Z,8Z,11Z,14Z)/22:4(7Z,10Z,13Z,16Z)/0:0) => Cytidine monophosphate + PE(20:4(5Z,8Z,11Z,14Z)/22:4(7Z,10Z,13Z,16Z))
CDP-Choline + DG(20:4(5Z,8Z,11Z,14Z)/22:4(7Z,10Z,13Z,16Z)/0:0) => Cytidine monophosphate + Hydrogen Ion + PC(20:4(5Z,8Z,11Z,14Z)/22:4(7Z,10Z,13Z,16Z))
CDP-ethanolamine + DG(20:4(5Z,8Z,11Z,14Z)/22:5(4Z,7Z,10Z,13Z,16Z)/0:0) => Cytidine monophosphate + PE(20:4(5Z,8Z,11Z,14Z)/22:5(4Z,7Z,10Z,13Z,16Z))
CDP-Choline + DG(20:4(5Z,8Z,11Z,14Z)/22:5(4Z,7Z,10Z,13Z,16Z)/0:0) => Cytidine monophosphate + Hydrogen Ion + PC(20:4(5Z,8Z,11Z,14Z)/22:5(4Z,7Z,10Z,13Z,16Z))
CDP-ethanolamine + DG(20:4(5Z,8Z,11Z,14Z)/22:5(7Z,10Z,13Z,16Z,19Z)/0:0) => Cytidine monophosphate + PE(20:4(5Z,8Z,11Z,14Z)/22:5(7Z,10Z,13Z,16Z,19Z))
CDP-Choline + DG(20:4(5Z,8Z,11Z,14Z)/22:5(7Z,10Z,13Z,16Z,19Z)/0:0) => Cytidine monophosphate + Hydrogen Ion + PC(20:4(5Z,8Z,11Z,14Z)/22:5(7Z,10Z,13Z,16Z,19Z))
CDP-ethanolamine + DG(20:4(5Z,8Z,11Z,14Z)/22:6(4Z,7Z,10Z,13Z,16Z,19Z)/0:0) => Cytidine monophosphate + PE(20:4(5Z,8Z,11Z,14Z)/22:6(4Z,7Z,10Z,13Z,16Z,19Z))
CDP-Choline + DG(20:4(5Z,8Z,11Z,14Z)/22:6(4Z,7Z,10Z,13Z,16Z,19Z)/0:0) => Cytidine monophosphate + Hydrogen Ion + PC(20:4(5Z,8Z,11Z,14Z)/22:6(4Z,7Z,10Z,13Z,16Z,19Z))
CDP-ethanolamine + DG(20:4(5Z,8Z,11Z,14Z)/24:0/0:0) => Cytidine monophosphate + PE(20:4(5Z,8Z,11Z,14Z)/24:0)
CDP-Choline + DG(20:4(5Z,8Z,11Z,14Z)/24:0/0:0) => Cytidine monophosphate + Hydrogen Ion + PC(20:4(5Z,8Z,11Z,14Z)/24:0)
CDP-ethanolamine + DG(20:4(5Z,8Z,11Z,14Z)/24:1(15Z)/0:0) => Cytidine monophosphate + PE(20:4(5Z,8Z,11Z,14Z)/24:1(15Z))
CDP-Choline + DG(20:4(5Z,8Z,11Z,14Z)/24:1(15Z)/0:0) => Cytidine monophosphate + Hydrogen Ion + PC(20:4(5Z,8Z,11Z,14Z)/24:1(15Z))
CDP-ethanolamine + DG(20:4(8Z,11Z,14Z,17Z)/20:4(8Z,11Z,14Z,17Z)/0:0) => Cytidine monophosphate + PE(20:4(8Z,11Z,14Z,17Z)/20:4(8Z,11Z,14Z,17Z))
CDP-Choline + DG(20:4(8Z,11Z,14Z,17Z)/20:4(8Z,11Z,14Z,17Z)/0:0) => Cytidine monophosphate + Hydrogen Ion + PC(20:4(8Z,11Z,14Z,17Z)/20:4(8Z,11Z,14Z,17Z))
CDP-ethanolamine + DG(20:4(8Z,11Z,14Z,17Z)/20:5(5Z,8Z,11Z,14Z,17Z)/0:0) => Cytidine monophosphate + PE(20:4(8Z,11Z,14Z,17Z)/20:5(5Z,8Z,11Z,14Z,17Z))
CDP-Choline + DG(20:4(8Z,11Z,14Z,17Z)/20:5(5Z,8Z,11Z,14Z,17Z)/0:0) => Cytidine monophosphate + Hydrogen Ion + PC(20:4(8Z,11Z,14Z,17Z)/20:5(5Z,8Z,11Z,14Z,17Z))
CDP-ethanolamine + DG(20:4(8Z,11Z,14Z,17Z)/22:0/0:0) => Cytidine monophosphate + PE(20:4(8Z,11Z,14Z,17Z)/22:0)
CDP-Choline + DG(20:4(8Z,11Z,14Z,17Z)/22:0/0:0) => Cytidine monophosphate + Hydrogen Ion + PC(20:4(8Z,11Z,14Z,17Z)/22:0)
CDP-ethanolamine + DG(20:4(8Z,11Z,14Z,17Z)/22:1(13Z)/0:0) => Cytidine monophosphate + PE(20:4(8Z,11Z,14Z,17Z)/22:1(13Z))
CDP-Choline + DG(20:4(8Z,11Z,14Z,17Z)/22:1(13Z)/0:0) => Cytidine monophosphate + Hydrogen Ion + PC(20:4(8Z,11Z,14Z,17Z)/22:1(13Z))
CDP-ethanolamine + DG(20:4(8Z,11Z,14Z,17Z)/22:2(13Z,16Z)/0:0) => Cytidine monophosphate + PE(20:4(8Z,11Z,14Z,17Z)/22:2(13Z,16Z))
CDP-Choline + DG(20:4(8Z,11Z,14Z,17Z)/22:2(13Z,16Z)/0:0) => Cytidine monophosphate + Hydrogen Ion + PC(20:4(8Z,11Z,14Z,17Z)/22:2(13Z,16Z))
CDP-ethanolamine + DG(20:4(8Z,11Z,14Z,17Z)/22:4(7Z,10Z,13Z,16Z)/0:0) => Cytidine monophosphate + PE(20:4(8Z,11Z,14Z,17Z)/22:4(7Z,10Z,13Z,16Z))
CDP-Choline + DG(20:4(8Z,11Z,14Z,17Z)/22:4(7Z,10Z,13Z,16Z)/0:0) => Cytidine monophosphate + Hydrogen Ion + PC(20:4(8Z,11Z,14Z,17Z)/22:4(7Z,10Z,13Z,16Z))
CDP-ethanolamine + DG(20:4(8Z,11Z,14Z,17Z)/22:5(4Z,7Z,10Z,13Z,16Z)/0:0) => Cytidine monophosphate + PE(20:4(8Z,11Z,14Z,17Z)/22:5(4Z,7Z,10Z,13Z,16Z))
CDP-Choline + DG(20:4(8Z,11Z,14Z,17Z)/22:5(4Z,7Z,10Z,13Z,16Z)/0:0) => Cytidine monophosphate + Hydrogen Ion + PC(20:4(8Z,11Z,14Z,17Z)/22:5(4Z,7Z,10Z,13Z,16Z))
CDP-ethanolamine + DG(20:4(8Z,11Z,14Z,17Z)/22:5(7Z,10Z,13Z,16Z,19Z)/0:0) => Cytidine monophosphate + PE(20:4(8Z,11Z,14Z,17Z)/22:5(7Z,10Z,13Z,16Z,19Z))
CDP-Choline + DG(20:4(8Z,11Z,14Z,17Z)/22:5(7Z,10Z,13Z,16Z,19Z)/0:0) => Cytidine monophosphate + Hydrogen Ion + PC(20:4(8Z,11Z,14Z,17Z)/22:5(7Z,10Z,13Z,16Z,19Z))
CDP-ethanolamine + DG(20:4(8Z,11Z,14Z,17Z)/22:6(4Z,7Z,10Z,13Z,16Z,19Z)/0:0) => Cytidine monophosphate + PE(20:4(8Z,11Z,14Z,17Z)/22:6(4Z,7Z,10Z,13Z,16Z,19Z))
CDP-Choline + DG(20:4(8Z,11Z,14Z,17Z)/22:6(4Z,7Z,10Z,13Z,16Z,19Z)/0:0) => Cytidine monophosphate + Hydrogen Ion + PC(20:4(8Z,11Z,14Z,17Z)/22:6(4Z,7Z,10Z,13Z,16Z,19Z))
CDP-ethanolamine + DG(20:4(8Z,11Z,14Z,17Z)/24:0/0:0) => Cytidine monophosphate + PE(20:4(8Z,11Z,14Z,17Z)/24:0)
CDP-Choline + DG(20:4(8Z,11Z,14Z,17Z)/24:0/0:0) => Cytidine monophosphate + Hydrogen Ion + PC(20:4(8Z,11Z,14Z,17Z)/24:0)
CDP-ethanolamine + DG(20:4(8Z,11Z,14Z,17Z)/24:1(15Z)/0:0) => Cytidine monophosphate + PE(20:4(8Z,11Z,14Z,17Z)/24:1(15Z))
CDP-Choline + DG(20:4(8Z,11Z,14Z,17Z)/24:1(15Z)/0:0) => Cytidine monophosphate + Hydrogen Ion + PC(20:4(8Z,11Z,14Z,17Z)/24:1(15Z))
CDP-ethanolamine + DG(20:5(5Z,8Z,11Z,14Z,17Z)/20:5(5Z,8Z,11Z,14Z,17Z)/0:0) => Cytidine monophosphate + PE(20:5(5Z,8Z,11Z,14Z,17Z)/20:5(5Z,8Z,11Z,14Z,17Z))
CDP-Choline + DG(20:5(5Z,8Z,11Z,14Z,17Z)/20:5(5Z,8Z,11Z,14Z,17Z)/0:0) => Cytidine monophosphate + Hydrogen Ion + PC(20:5(5Z,8Z,11Z,14Z,17Z)/20:5(5Z,8Z,11Z,14Z,17Z))
CDP-ethanolamine + DG(20:5(5Z,8Z,11Z,14Z,17Z)/22:0/0:0) => Cytidine monophosphate + PE(20:5(5Z,8Z,11Z,14Z,17Z)/22:0)
CDP-Choline + DG(20:5(5Z,8Z,11Z,14Z,17Z)/22:0/0:0) => Cytidine monophosphate + Hydrogen Ion + PC(20:5(5Z,8Z,11Z,14Z,17Z)/22:0)
CDP-ethanolamine + DG(20:5(5Z,8Z,11Z,14Z,17Z)/22:1(13Z)/0:0) => Cytidine monophosphate + PE(20:5(5Z,8Z,11Z,14Z,17Z)/22:1(13Z))
CDP-Choline + DG(20:5(5Z,8Z,11Z,14Z,17Z)/22:1(13Z)/0:0) => Cytidine monophosphate + Hydrogen Ion + PC(20:5(5Z,8Z,11Z,14Z,17Z)/22:1(13Z))
CDP-ethanolamine + DG(20:5(5Z,8Z,11Z,14Z,17Z)/22:2(13Z,16Z)/0:0) => Cytidine monophosphate + PE(20:5(5Z,8Z,11Z,14Z,17Z)/22:2(13Z,16Z))
CDP-Choline + DG(20:5(5Z,8Z,11Z,14Z,17Z)/22:2(13Z,16Z)/0:0) => Cytidine monophosphate + Hydrogen Ion + PC(20:5(5Z,8Z,11Z,14Z,17Z)/22:2(13Z,16Z))
CDP-ethanolamine + DG(20:5(5Z,8Z,11Z,14Z,17Z)/22:4(7Z,10Z,13Z,16Z)/0:0) => Cytidine monophosphate + PE(20:5(5Z,8Z,11Z,14Z,17Z)/22:4(7Z,10Z,13Z,16Z))
CDP-Choline + DG(20:5(5Z,8Z,11Z,14Z,17Z)/22:4(7Z,10Z,13Z,16Z)/0:0) => Cytidine monophosphate + Hydrogen Ion + PC(20:5(5Z,8Z,11Z,14Z,17Z)/22:4(7Z,10Z,13Z,16Z))
CDP-ethanolamine + DG(20:5(5Z,8Z,11Z,14Z,17Z)/22:5(4Z,7Z,10Z,13Z,16Z)/0:0) => Cytidine monophosphate + PE(20:5(5Z,8Z,11Z,14Z,17Z)/22:5(4Z,7Z,10Z,13Z,16Z))
CDP-Choline + DG(20:5(5Z,8Z,11Z,14Z,17Z)/22:5(4Z,7Z,10Z,13Z,16Z)/0:0) => Cytidine monophosphate + Hydrogen Ion + PC(20:5(5Z,8Z,11Z,14Z,17Z)/22:5(4Z,7Z,10Z,13Z,16Z))
CDP-ethanolamine + DG(20:5(5Z,8Z,11Z,14Z,17Z)/22:5(7Z,10Z,13Z,16Z,19Z)/0:0) => Cytidine monophosphate + PE(20:5(5Z,8Z,11Z,14Z,17Z)/22:5(7Z,10Z,13Z,16Z,19Z))
CDP-Choline + DG(20:5(5Z,8Z,11Z,14Z,17Z)/22:5(7Z,10Z,13Z,16Z,19Z)/0:0) => Cytidine monophosphate + Hydrogen Ion + PC(20:5(5Z,8Z,11Z,14Z,17Z)/22:5(7Z,10Z,13Z,16Z,19Z))
CDP-ethanolamine + DG(20:5(5Z,8Z,11Z,14Z,17Z)/22:6(4Z,7Z,10Z,13Z,16Z,19Z)/0:0) => Cytidine monophosphate + PE(20:5(5Z,8Z,11Z,14Z,17Z)/22:6(4Z,7Z,10Z,13Z,16Z,19Z))
CDP-Choline + DG(20:5(5Z,8Z,11Z,14Z,17Z)/22:6(4Z,7Z,10Z,13Z,16Z,19Z)/0:0) => Cytidine monophosphate + Hydrogen Ion + PC(20:5(5Z,8Z,11Z,14Z,17Z)/22:6(4Z,7Z,10Z,13Z,16Z,19Z))
CDP-ethanolamine + DG(20:5(5Z,8Z,11Z,14Z,17Z)/24:0/0:0) => Cytidine monophosphate + PE(20:5(5Z,8Z,11Z,14Z,17Z)/24:0)
CDP-Choline + DG(20:5(5Z,8Z,11Z,14Z,17Z)/24:0/0:0) => Cytidine monophosphate + Hydrogen Ion + PC(20:5(5Z,8Z,11Z,14Z,17Z)/24:0)
CDP-ethanolamine + DG(20:5(5Z,8Z,11Z,14Z,17Z)/24:1(15Z)/0:0) => Cytidine monophosphate + PE(20:5(5Z,8Z,11Z,14Z,17Z)/24:1(15Z))
CDP-Choline + DG(20:5(5Z,8Z,11Z,14Z,17Z)/24:1(15Z)/0:0) => Cytidine monophosphate + Hydrogen Ion + PC(20:5(5Z,8Z,11Z,14Z,17Z)/24:1(15Z))
CDP-ethanolamine + DG(22:0/22:0/0:0) => Cytidine monophosphate + PE(22:0/22:0)
CDP-Choline + DG(22:0/22:0/0:0) => Cytidine monophosphate + Hydrogen Ion + PC(22:0/22:0)
CDP-ethanolamine + DG(22:0/22:1(13Z)/0:0) => Cytidine monophosphate + PE(22:0/22:1(13Z))
CDP-Choline + DG(22:0/22:1(13Z)/0:0) => Cytidine monophosphate + Hydrogen Ion + PC(22:0/22:1(13Z))
CDP-ethanolamine + DG(22:0/22:2(13Z,16Z)/0:0) => Cytidine monophosphate + PE(22:0/22:2(13Z,16Z))
CDP-Choline + DG(22:0/22:2(13Z,16Z)/0:0) => Cytidine monophosphate + Hydrogen Ion + PC(22:0/22:2(13Z,16Z))
CDP-ethanolamine + DG(22:0/22:4(7Z,10Z,13Z,16Z)/0:0) => Cytidine monophosphate + PE(22:0/22:4(7Z,10Z,13Z,16Z))
CDP-Choline + DG(22:0/22:4(7Z,10Z,13Z,16Z)/0:0) => Cytidine monophosphate + Hydrogen Ion + PC(22:0/22:4(7Z,10Z,13Z,16Z))
CDP-ethanolamine + DG(22:0/22:5(4Z,7Z,10Z,13Z,16Z)/0:0) => Cytidine monophosphate + PE(22:0/22:5(4Z,7Z,10Z,13Z,16Z))
CDP-Choline + DG(22:0/22:5(4Z,7Z,10Z,13Z,16Z)/0:0) => Cytidine monophosphate + Hydrogen Ion + PC(22:0/22:5(4Z,7Z,10Z,13Z,16Z))
CDP-ethanolamine + DG(22:0/22:5(7Z,10Z,13Z,16Z,19Z)/0:0) => Cytidine monophosphate + PE(22:0/22:5(7Z,10Z,13Z,16Z,19Z))
CDP-Choline + DG(22:0/22:5(7Z,10Z,13Z,16Z,19Z)/0:0) => Cytidine monophosphate + Hydrogen Ion + PC(22:0/22:5(7Z,10Z,13Z,16Z,19Z))
CDP-ethanolamine + DG(22:0/22:6(4Z,7Z,10Z,13Z,16Z,19Z)/0:0) => Cytidine monophosphate + PE(22:0/22:6(4Z,7Z,10Z,13Z,16Z,19Z))
CDP-Choline + DG(22:0/22:6(4Z,7Z,10Z,13Z,16Z,19Z)/0:0) => Cytidine monophosphate + Hydrogen Ion + PC(22:0/22:6(4Z,7Z,10Z,13Z,16Z,19Z))
CDP-ethanolamine + DG(22:0/24:0/0:0) => Cytidine monophosphate + PE(22:0/24:0)
CDP-Choline + DG(22:0/24:0/0:0) => Cytidine monophosphate + Hydrogen Ion + PC(22:0/24:0)
CDP-ethanolamine + DG(22:0/24:1(15Z)/0:0) => Cytidine monophosphate + PE(22:0/24:1(15Z))
CDP-Choline + DG(22:0/24:1(15Z)/0:0) => Cytidine monophosphate + Hydrogen Ion + PC(22:0/24:1(15Z))
CDP-ethanolamine + DG(22:1(13Z)/22:1(13Z)/0:0) => Cytidine monophosphate + PE(22:1(13Z)/22:1(13Z))
CDP-Choline + DG(22:1(13Z)/22:1(13Z)/0:0) => Cytidine monophosphate + Hydrogen Ion + PC(22:1(13Z)/22:1(13Z))
CDP-ethanolamine + DG(22:1(13Z)/22:2(13Z,16Z)/0:0) => Cytidine monophosphate + PE(22:1(13Z)/22:2(13Z,16Z))
CDP-Choline + DG(22:1(13Z)/22:2(13Z,16Z)/0:0) => Cytidine monophosphate + Hydrogen Ion + PC(22:1(13Z)/22:2(13Z,16Z))
CDP-ethanolamine + DG(22:1(13Z)/22:4(7Z,10Z,13Z,16Z)/0:0) => Cytidine monophosphate + PE(22:1(13Z)/22:4(7Z,10Z,13Z,16Z))
CDP-Choline + DG(22:1(13Z)/22:4(7Z,10Z,13Z,16Z)/0:0) => Cytidine monophosphate + Hydrogen Ion + PC(22:1(13Z)/22:4(7Z,10Z,13Z,16Z))
CDP-ethanolamine + DG(22:1(13Z)/22:5(4Z,7Z,10Z,13Z,16Z)/0:0) => Cytidine monophosphate + PE(22:1(13Z)/22:5(4Z,7Z,10Z,13Z,16Z))
CDP-Choline + DG(22:1(13Z)/22:5(4Z,7Z,10Z,13Z,16Z)/0:0) => Cytidine monophosphate + Hydrogen Ion + PC(22:1(13Z)/22:5(4Z,7Z,10Z,13Z,16Z))
CDP-ethanolamine + DG(22:1(13Z)/22:5(7Z,10Z,13Z,16Z,19Z)/0:0) => Cytidine monophosphate + PE(22:1(13Z)/22:5(7Z,10Z,13Z,16Z,19Z))
CDP-Choline + DG(22:1(13Z)/22:5(7Z,10Z,13Z,16Z,19Z)/0:0) => Cytidine monophosphate + Hydrogen Ion + PC(22:1(13Z)/22:5(7Z,10Z,13Z,16Z,19Z))
CDP-ethanolamine + DG(22:1(13Z)/22:6(4Z,7Z,10Z,13Z,16Z,19Z)/0:0) => Cytidine monophosphate + PE(22:1(13Z)/22:6(4Z,7Z,10Z,13Z,16Z,19Z))
CDP-Choline + DG(22:1(13Z)/22:6(4Z,7Z,10Z,13Z,16Z,19Z)/0:0) => Cytidine monophosphate + Hydrogen Ion + PC(22:1(13Z)/22:6(4Z,7Z,10Z,13Z,16Z,19Z))
CDP-ethanolamine + DG(22:1(13Z)/24:0/0:0) => Cytidine monophosphate + PE(22:1(13Z)/24:0)
CDP-Choline + DG(22:1(13Z)/24:0/0:0) => Cytidine monophosphate + Hydrogen Ion + PC(22:1(13Z)/24:0)
CDP-ethanolamine + DG(22:1(13Z)/24:1(15Z)/0:0) => Cytidine monophosphate + PE(22:1(13Z)/24:1(15Z))
CDP-Choline + DG(22:1(13Z)/24:1(15Z)/0:0) => Cytidine monophosphate + Hydrogen Ion + PC(22:1(13Z)/24:1(15Z))
CDP-ethanolamine + DG(22:2(13Z,16Z)/22:2(13Z,16Z)/0:0) => Cytidine monophosphate + PE(22:2(13Z,16Z)/22:2(13Z,16Z))
CDP-Choline + DG(22:2(13Z,16Z)/22:2(13Z,16Z)/0:0) => Cytidine monophosphate + Hydrogen Ion + PC(22:2(13Z,16Z)/22:2(13Z,16Z))
CDP-ethanolamine + DG(22:2(13Z,16Z)/22:4(7Z,10Z,13Z,16Z)/0:0) => Cytidine monophosphate + PE(22:2(13Z,16Z)/22:4(7Z,10Z,13Z,16Z))
CDP-Choline + DG(22:2(13Z,16Z)/22:4(7Z,10Z,13Z,16Z)/0:0) => Cytidine monophosphate + Hydrogen Ion + PC(22:2(13Z,16Z)/22:4(7Z,10Z,13Z,16Z))
CDP-ethanolamine + DG(22:2(13Z,16Z)/22:5(4Z,7Z,10Z,13Z,16Z)/0:0) => Cytidine monophosphate + PE(22:2(13Z,16Z)/22:5(4Z,7Z,10Z,13Z,16Z))
CDP-Choline + DG(22:2(13Z,16Z)/22:5(4Z,7Z,10Z,13Z,16Z)/0:0) => Cytidine monophosphate + Hydrogen Ion + PC(22:2(13Z,16Z)/22:5(4Z,7Z,10Z,13Z,16Z))
CDP-ethanolamine + DG(22:2(13Z,16Z)/22:5(7Z,10Z,13Z,16Z,19Z)/0:0) => Cytidine monophosphate + PE(22:2(13Z,16Z)/22:5(7Z,10Z,13Z,16Z,19Z))
CDP-Choline + DG(22:2(13Z,16Z)/22:5(7Z,10Z,13Z,16Z,19Z)/0:0) => Cytidine monophosphate + Hydrogen Ion + PC(22:2(13Z,16Z)/22:5(7Z,10Z,13Z,16Z,19Z))
CDP-ethanolamine + DG(22:2(13Z,16Z)/22:6(4Z,7Z,10Z,13Z,16Z,19Z)/0:0) => Cytidine monophosphate + PE(22:2(13Z,16Z)/22:6(4Z,7Z,10Z,13Z,16Z,19Z))
CDP-Choline + DG(22:2(13Z,16Z)/22:6(4Z,7Z,10Z,13Z,16Z,19Z)/0:0) => Cytidine monophosphate + Hydrogen Ion + PC(22:2(13Z,16Z)/22:6(4Z,7Z,10Z,13Z,16Z,19Z))
CDP-ethanolamine + DG(22:2(13Z,16Z)/24:0/0:0) => Cytidine monophosphate + PE(22:2(13Z,16Z)/24:0)
CDP-Choline + DG(22:2(13Z,16Z)/24:0/0:0) => Cytidine monophosphate + Hydrogen Ion + PC(22:2(13Z,16Z)/24:0)
CDP-ethanolamine + DG(22:2(13Z,16Z)/24:1(15Z)/0:0) => Cytidine monophosphate + PE(22:2(13Z,16Z)/24:1(15Z))
CDP-Choline + DG(22:2(13Z,16Z)/24:1(15Z)/0:0) => Cytidine monophosphate + Hydrogen Ion + PC(22:2(13Z,16Z)/24:1(15Z))
CDP-ethanolamine + DG(22:4(7Z,10Z,13Z,16Z)/22:4(7Z,10Z,13Z,16Z)/0:0) => Cytidine monophosphate + PE(22:4(7Z,10Z,13Z,16Z)/22:4(7Z,10Z,13Z,16Z))
CDP-Choline + DG(22:4(7Z,10Z,13Z,16Z)/22:4(7Z,10Z,13Z,16Z)/0:0) => Cytidine monophosphate + Hydrogen Ion + PC(22:4(7Z,10Z,13Z,16Z)/22:4(7Z,10Z,13Z,16Z))
CDP-ethanolamine + DG(22:4(7Z,10Z,13Z,16Z)/22:5(4Z,7Z,10Z,13Z,16Z)/0:0) => Cytidine monophosphate + PE(22:4(7Z,10Z,13Z,16Z)/22:5(4Z,7Z,10Z,13Z,16Z))
CDP-Choline + DG(22:4(7Z,10Z,13Z,16Z)/22:5(4Z,7Z,10Z,13Z,16Z)/0:0) => Cytidine monophosphate + Hydrogen Ion + PC(22:4(7Z,10Z,13Z,16Z)/22:5(4Z,7Z,10Z,13Z,16Z))
CDP-ethanolamine + DG(22:4(7Z,10Z,13Z,16Z)/22:5(7Z,10Z,13Z,16Z,19Z)/0:0) => Cytidine monophosphate + PE(22:4(7Z,10Z,13Z,16Z)/22:5(7Z,10Z,13Z,16Z,19Z))
CDP-Choline + DG(22:4(7Z,10Z,13Z,16Z)/22:5(7Z,10Z,13Z,16Z,19Z)/0:0) => Cytidine monophosphate + Hydrogen Ion + PC(22:4(7Z,10Z,13Z,16Z)/22:5(7Z,10Z,13Z,16Z,19Z))
CDP-ethanolamine + DG(22:4(7Z,10Z,13Z,16Z)/22:6(4Z,7Z,10Z,13Z,16Z,19Z)/0:0) => Cytidine monophosphate + PE(22:4(7Z,10Z,13Z,16Z)/22:6(4Z,7Z,10Z,13Z,16Z,19Z))
CDP-Choline + DG(22:4(7Z,10Z,13Z,16Z)/22:6(4Z,7Z,10Z,13Z,16Z,19Z)/0:0) => Cytidine monophosphate + Hydrogen Ion + PC(22:4(7Z,10Z,13Z,16Z)/22:6(4Z,7Z,10Z,13Z,16Z,19Z))
CDP-ethanolamine + DG(22:4(7Z,10Z,13Z,16Z)/24:0/0:0) => Cytidine monophosphate + PE(22:4(7Z,10Z,13Z,16Z)/24:0)
CDP-Choline + DG(22:4(7Z,10Z,13Z,16Z)/24:0/0:0) => Cytidine monophosphate + Hydrogen Ion + PC(22:4(7Z,10Z,13Z,16Z)/24:0)
CDP-ethanolamine + DG(22:4(7Z,10Z,13Z,16Z)/24:1(15Z)/0:0) => Cytidine monophosphate + PE(22:4(7Z,10Z,13Z,16Z)/24:1(15Z))
CDP-Choline + DG(22:4(7Z,10Z,13Z,16Z)/24:1(15Z)/0:0) => Cytidine monophosphate + Hydrogen Ion + PC(22:4(7Z,10Z,13Z,16Z)/24:1(15Z))
CDP-ethanolamine + DG(22:5(4Z,7Z,10Z,13Z,16Z)/22:5(4Z,7Z,10Z,13Z,16Z)/0:0) => Cytidine monophosphate + PE(22:5(4Z,7Z,10Z,13Z,16Z)/22:5(4Z,7Z,10Z,13Z,16Z))
CDP-Choline + DG(22:5(4Z,7Z,10Z,13Z,16Z)/22:5(4Z,7Z,10Z,13Z,16Z)/0:0) => Cytidine monophosphate + Hydrogen Ion + PC(22:5(4Z,7Z,10Z,13Z,16Z)/22:5(4Z,7Z,10Z,13Z,16Z))
CDP-ethanolamine + DG(22:5(4Z,7Z,10Z,13Z,16Z)/22:5(7Z,10Z,13Z,16Z,19Z)/0:0) => Cytidine monophosphate + PE(22:5(4Z,7Z,10Z,13Z,16Z)/22:5(7Z,10Z,13Z,16Z,19Z))
CDP-Choline + DG(22:5(4Z,7Z,10Z,13Z,16Z)/22:5(7Z,10Z,13Z,16Z,19Z)/0:0) => Cytidine monophosphate + Hydrogen Ion + PC(22:5(4Z,7Z,10Z,13Z,16Z)/22:5(7Z,10Z,13Z,16Z,19Z))
CDP-ethanolamine + DG(22:5(4Z,7Z,10Z,13Z,16Z)/22:6(4Z,7Z,10Z,13Z,16Z,19Z)/0:0) => Cytidine monophosphate + PE(22:5(4Z,7Z,10Z,13Z,16Z)/22:6(4Z,7Z,10Z,13Z,16Z,19Z))
CDP-Choline + DG(22:5(4Z,7Z,10Z,13Z,16Z)/22:6(4Z,7Z,10Z,13Z,16Z,19Z)/0:0) => Cytidine monophosphate + Hydrogen Ion + PC(22:5(4Z,7Z,10Z,13Z,16Z)/22:6(4Z,7Z,10Z,13Z,16Z,19Z))
CDP-ethanolamine + DG(22:5(4Z,7Z,10Z,13Z,16Z)/24:0/0:0) => Cytidine monophosphate + PE(22:5(4Z,7Z,10Z,13Z,16Z)/24:0)
CDP-Choline + DG(22:5(4Z,7Z,10Z,13Z,16Z)/24:0/0:0) => Cytidine monophosphate + Hydrogen Ion + PC(22:5(4Z,7Z,10Z,13Z,16Z)/24:0)
CDP-ethanolamine + DG(22:5(4Z,7Z,10Z,13Z,16Z)/24:1(15Z)/0:0) => Cytidine monophosphate + PE(22:5(4Z,7Z,10Z,13Z,16Z)/24:1(15Z))
CDP-Choline + DG(22:5(4Z,7Z,10Z,13Z,16Z)/24:1(15Z)/0:0) => Cytidine monophosphate + Hydrogen Ion + PC(22:5(4Z,7Z,10Z,13Z,16Z)/24:1(15Z))
CDP-ethanolamine + DG(22:5(7Z,10Z,13Z,16Z,19Z)/22:5(7Z,10Z,13Z,16Z,19Z)/0:0) => Cytidine monophosphate + PE(22:5(7Z,10Z,13Z,16Z,19Z)/22:5(7Z,10Z,13Z,16Z,19Z))
CDP-Choline + DG(22:5(7Z,10Z,13Z,16Z,19Z)/22:5(7Z,10Z,13Z,16Z,19Z)/0:0) => Cytidine monophosphate + Hydrogen Ion + PC(22:5(7Z,10Z,13Z,16Z,19Z)/22:5(7Z,10Z,13Z,16Z,19Z))
CDP-ethanolamine + DG(22:5(7Z,10Z,13Z,16Z,19Z)/22:6(4Z,7Z,10Z,13Z,16Z,19Z)/0:0) => Cytidine monophosphate + PE(22:5(7Z,10Z,13Z,16Z,19Z)/22:6(4Z,7Z,10Z,13Z,16Z,19Z))
CDP-Choline + DG(22:5(7Z,10Z,13Z,16Z,19Z)/22:6(4Z,7Z,10Z,13Z,16Z,19Z)/0:0) => Cytidine monophosphate + Hydrogen Ion + PC(22:5(7Z,10Z,13Z,16Z,19Z)/22:6(4Z,7Z,10Z,13Z,16Z,19Z))
CDP-ethanolamine + DG(22:5(7Z,10Z,13Z,16Z,19Z)/24:0/0:0) => Cytidine monophosphate + PE(22:5(7Z,10Z,13Z,16Z,19Z)/24:0)
CDP-Choline + DG(22:5(7Z,10Z,13Z,16Z,19Z)/24:0/0:0) => Cytidine monophosphate + Hydrogen Ion + PC(22:5(7Z,10Z,13Z,16Z,19Z)/24:0)
CDP-ethanolamine + DG(22:5(7Z,10Z,13Z,16Z,19Z)/24:1(15Z)/0:0) => Cytidine monophosphate + PE(22:5(7Z,10Z,13Z,16Z,19Z)/24:1(15Z))
CDP-Choline + DG(22:5(7Z,10Z,13Z,16Z,19Z)/24:1(15Z)/0:0) => Cytidine monophosphate + Hydrogen Ion + PC(22:5(7Z,10Z,13Z,16Z,19Z)/24:1(15Z))
CDP-ethanolamine + DG(22:6(4Z,7Z,10Z,13Z,16Z,19Z)/22:6(4Z,7Z,10Z,13Z,16Z,19Z)/0:0) => Cytidine monophosphate + PE(22:6(4Z,7Z,10Z,13Z,16Z,19Z)/22:6(4Z,7Z,10Z,13Z,16Z,19Z))
CDP-Choline + DG(22:6(4Z,7Z,10Z,13Z,16Z,19Z)/22:6(4Z,7Z,10Z,13Z,16Z,19Z)/0:0) => Cytidine monophosphate + Hydrogen Ion + PC(22:6(4Z,7Z,10Z,13Z,16Z,19Z)/22:6(4Z,7Z,10Z,13Z,16Z,19Z))
CDP-ethanolamine + DG(22:6(4Z,7Z,10Z,13Z,16Z,19Z)/24:0/0:0) => Cytidine monophosphate + PE(22:6(4Z,7Z,10Z,13Z,16Z,19Z)/24:0)
CDP-Choline + DG(22:6(4Z,7Z,10Z,13Z,16Z,19Z)/24:0/0:0) => Cytidine monophosphate + Hydrogen Ion + PC(22:6(4Z,7Z,10Z,13Z,16Z,19Z)/24:0)
CDP-ethanolamine + DG(22:6(4Z,7Z,10Z,13Z,16Z,19Z)/24:1(15Z)/0:0) => Cytidine monophosphate + PE(22:6(4Z,7Z,10Z,13Z,16Z,19Z)/24:1(15Z))
CDP-Choline + DG(22:6(4Z,7Z,10Z,13Z,16Z,19Z)/24:1(15Z)/0:0) => Cytidine monophosphate + Hydrogen Ion + PC(22:6(4Z,7Z,10Z,13Z,16Z,19Z)/24:1(15Z))
CDP-ethanolamine + DG(24:0/24:0/0:0) => Cytidine monophosphate + PE(24:0/24:0)
CDP-Choline + DG(24:0/24:0/0:0) => Cytidine monophosphate + Hydrogen Ion + PC(24:0/24:0)
CDP-ethanolamine + DG(24:0/24:1(15Z)/0:0) => Cytidine monophosphate + PE(24:0/24:1(15Z))
CDP-Choline + DG(24:0/24:1(15Z)/0:0) => Cytidine monophosphate + Hydrogen Ion + PC(24:0/24:1(15Z))
CDP-ethanolamine + DG(24:1(15Z)/24:1(15Z)/0:0) => Cytidine monophosphate + PE(24:1(15Z)/24:1(15Z))
CDP-Choline + DG(24:1(15Z)/24:1(15Z)/0:0) => Cytidine monophosphate + Hydrogen Ion + PC(24:1(15Z)/24:1(15Z))